One subsystem of lane122s000601_bin.9.p (franciscozorrilla/soil_auxo), a genome-scale metabolic model of an organism or community that the file does not name: 3 reactions and 1 gene.
The model file names no subsystems; reactions are grouped by the subsystem or pathway that their identifiers have in BiGG, VMH, KEGG or MetaCyc, so a group may be only a fragment of its pathway.

1. 2-oxoisovalerate dehydrogenase (acylating; 4-methyl-2-oxopentaoate), EC 1.2.1.25
   4-Methyl-2-oxopentanoate + CoA + NAD+ <-> CO2 + Isovaleryl-CoA + NADH  (cytosol)
   Genes: NODE_235_length_2220_cov_1_791414_2

2. 2-oxoisovalerate dehydrogenase (acylating; 3-methyl-2-oxobutanoate), EC 1.2.1.25
   3-Methyl-2-oxobutanoate + CoA + NAD+ -> CO2 + Isobutyryl-CoA + NADH  (cytosol)
   Genes: NODE_235_length_2220_cov_1_791414_2

3. 2-oxoisovalerate dehydrogenase (acylating; 3-methyl-2-oxopentanoate), EC 1.2.1.25
   (S)-3-Methyl-2-oxopentanoate + CoA + NAD+ -> 2-Methylbutanoyl-CoA + CO2 + NADH  (cytosol)
   Genes: NODE_235_length_2220_cov_1_791414_2

Subsystem: Valine, leucine and isoleucine degradation